Cardiolipin Biosynthesis CL(i-12:0/14:0/i-18:0/18:2(9Z,11Z)) (SMP0231208)

Organism: Homo sapiens
Category: Metabolite Pathway / Metabolic

Summary
Cardiolipin (CL) is an important component of the inner mitochondrial membrane where it constitutes about 20% of the total lipid composition. It is essential for the optimal function of numerous enzymes that are involved in mitochondrial energy metabolism (Wikipedia). Cardiolipin biosynthesis occurs mainly in the mitochondria, but there also exists an alternative synthesis route for CDP-diacylglycerol that takes place in the endoplasmic reticulum. This second route may supplement this pathway. All membrane-localized enzymes are coloured dark green in the image. First, dihydroxyacetone phosphate (or glycerone phosphate) from glycolysis is used by the cytosolic enzyme glycerol-3-phosphate dehydrogenase [NAD(+)] to synthesize sn-glycerol 3-phosphate. Second, the mitochondrial outer membrane enzyme glycerol-3-phosphate acyltransferase esterifies an acyl-group to the sn-1 position of sn-glycerol 3-phosphate to form 1-acyl-sn-glycerol 3-phosphate (lysophosphatidic acid or LPA). Third, the enzyme 1-acyl-sn-glycerol-3-phosphate acyltransferase converts LPA into phosphatidic acid (PA or 1,2-diacyl-sn-glycerol 3-phosphate) by esterifying an acyl-group to the sn-2 position of the glycerol backbone. PA is then transferred to the inner mitochondrial membrane to continue cardiolipin synthesis. Fourth, magnesium-dependent phosphatidate cytidylyltransferase catalyzes the conversion of PA into CDP-diacylglycerol. Fifth, CDP-diacylglycerol--glycerol-3-phosphate 3-phosphatidyltransferase synthesizes phosphatidylglycerophosphate (PGP). Sixth, phosphatidylglycerophosphatase and protein-tyrosine phosphatase dephosphorylates PGP to form phosphatidylglycerol (PG). Last, cardiolipin synthase catalyzes the synthesis of cardiolipin by transferring a phosphatidyl group from a second CDP-diacylglycerol to PG. It requires a divalent metal cation cofactor.

References
PMID 16678169, PMID 21173190, PMID 22409430, PMID 16460752, PMID 24549054, PMID 7772607, PMID 14702039, PMID 17974005